AGORA2 Staphylococcus aureus subsp aureus CBD 635: Cholesterol metabolism
Organism: Staphylococcus aureus subsp aureus CBD 635
6 reactions and 5 genes.

- Dimethylallyl diphosphate + Isopentenyl diphosphate → Geranyl diphosphate + Diphosphate in the cytosol. Dimethylallyltranstransferase (EC 2.5.1.1), encoded by unknown genes and L230_RS21485 and unknown gene.
- Geranyl diphosphate + Isopentenyl diphosphate → Farnesyl diphosphate + Diphosphate in the cytosol. Geranyltranstransferase (EC 2.5.1.10), encoded by unknown gene and L230_RS21485 and unknown genes.
- 2 Farnesyl diphosphate → Dehydrosqualene + 2 Diphosphate in the cytosol. farnesyl-diphosphate:farnesyl-diphosphate farnesyltransferase (4,4-diapophytoene forming), encoded by L230_RS18610.
- Farnesyl diphosphate + Isopentenyl diphosphate → 2-trans,6-trans,10-trans-geranylgeranyl diphosphate(3-) + Diphosphate in the cytosol. Farnesyltranstransferase (EC 2.5.1.29), encoded by L230_RS23795 or L230_RS23805.
- Farnesyl diphosphate + Isopentenyl diphosphate → Diphosphate + trans,trans,cis-Geranylgeranyl diphosphate in the cytosol. Farnesyltranstransferase (Trans, Trans, Cis-Geranylgeranyl Diphosphate-Generating) (EC 2.5.1.-), encoded by L230_RS19940.
- CoA + (R)-mevalonate + 2 NADP+ ⇌ 2 H+ + Hydroxymethylglutaryl-CoA + 2 NADPH in the cytosol. (R)-Mevalonate:NADP+ Oxidoreductase (Coa Acylating) (EC 1.1.1.34), no gene assigned.